AGORA2 Enterococcus faecium CRL1879: Pyrimidine catabolism
Organism: Enterococcus faecium CRL1879
7 reactions and 6 genes.

- dCMP + H2O + H+ ⇌ dUMP + Ammonium in the cytosol. DCMP Deaminase (EC 3.5.4.12), encoded by I131_02905.
- Deoxycytidine + H2O + H+ → Deoxyuridine + Ammonium in the cytosol. Deoxycytidine Deaminase (EC 3.5.4.5), encoded by I131_13170.
- (S)-dihydroorotate + NAD+ → H+ + NADH + Orotate in the cytosol. NAD dependent dihydoorotic acid dehydrogenase, encoded by 1295527.3.1439_11.peg or 1295527.3.1440_10.peg.
- dUTP + H2O → dUMP + H+ + Diphosphate in the cytosol. DUTP Diphosphatase (EC 3.6.1.-, 3.6.1.23, 3.6.1.9), encoded by I131_02430.
- Cytidine + H2O + H+ → Ammonium + Uridine in the cytosol. Cytidine Deaminase (EC 3.5.4.5), encoded by I131_13170.
- phosphate + Uridine ⇌ alpha-D-Ribose 1-phosphate + uracil in the cytosol. Pyrimidine-Nucleoside Phosphorylase (Uracil) (EC 2.4.2.2, 2.4.2.3), encoded by I131_13180.
- cytosine + alpha-D-Ribose 1-phosphate ⇌ Cytidine + phosphate in the cytosol. pyrimidine nucleoside phosphorylase cytosine (EC 2.4.2.2), encoded by I131_13180.